AGORA2 Helicobacter pylori B38: Xenobiotics metabolism
Organism: Helicobacter pylori B38
18 reactions and 9 genes.
Reactions are grouped by the subsystem they have in other AGORA2 strains.

1. alcophosphamide:NAD+ oxidoreductase (APOR)
   Aldophosphamide + proton + Nicotinamide adenine dinucleotide - reduced <-> Alcophosphamide + Nicotinamide adenine dinucleotide  (cytoplasm)
   Genes: HELPY_RS05195

2. 2-carboxybenzaldehyde dehydrogenase (CBZALDDH)
   Water + Nicotinamide adenine dinucleotide + o-Formylbenzoic acid <-> 2 proton + Nicotinamide adenine dinucleotide - reduced + Phthalate  (cytoplasm)
   Genes: WP_000860908.1 or HELPY_RS05630

3. cis-3-Chloro-2-propene-1-ol:NAD+ oxidoreductase (CLPOR)
   cis-3-Chloro-2-propene-1-ol + Nicotinamide adenine dinucleotide <-> cis-3-Chloroallyl aldehyde + proton + Nicotinamide adenine dinucleotide - reduced  (cytoplasm)
   Genes: HELPY_RS05195

4. 5-deoxy-5-fluorocytidine aminohydrolase (DOFCAH)
   5-Deoxy-5-fluorocytidine + Water + proton <-> 5-Deoxy-5-fluorouridine + Ammonium  (cytoplasm)
   Genes: HELPY_RS03865

5. formaldehyde:NAD+ oxidoreductase (mycothiol-formylating) (FALDOR)
   formaldehyde + Mycothiol + Nicotinamide adenine dinucleotide <-> proton + Nicotinamide adenine dinucleotide - reduced + S-Formylmycothiol  (cytoplasm)
   Genes: HELPY_RS05630 or WP_000860908.1

6. ATP:guanidinoethyyl-methyl-phosphate phosphotransferase (GEMPPT)
   ATP + Guanidinoethyl methyl phosphate <-> ADP + proton + N-Phosphoguanidinoethyl methyl phosphate  (cytoplasm)
   Genes: HELPY_RS02195

7. Trichloroethanol:NAD+ Oxidoreductase (HMR_7038), EC 1.1.1.1
   Chloral Hydrate + proton + Nicotinamide adenine dinucleotide - reduced -> Trichloroethanol + Water + Nicotinamide adenine dinucleotide  (cytoplasm)
   Genes: HELPY_RS05195
   KEGG R07105

8. 4-Hydroxymethylsalicylaldehyde: NAD+ Oxidoreductase (HMSALDOR)
   2-Hydroxy-4-hydroxymethyl-benzaldehyde + Water + Nicotinamide adenine dinucleotide <-> 4-Hydroxymethylsalicylate + 2 proton + Nicotinamide adenine dinucleotide - reduced  (cytoplasm)
   Genes: WP_000860908.1 or HELPY_RS05630

9. 1-Hydroxy-2-naphthaldehyde: NAD+ Oxidoreductase (HNALDOR)
   1-Hydroxy-2-naphthaldehyde + Water + Nicotinamide adenine dinucleotide <-> 1-Hydroxy-2-naphthoate + 2 proton + Nicotinamide adenine dinucleotide - reduced  (cytoplasm)
   Genes: WP_000860908.1 or HELPY_RS05630

10. 4-hydroxy-5-phenyltetrahydro-1,3-oxazin-2-one:NAD+ oxidoreductase (HPTHOOR)
   4-Hydroxy-5-phenyltetrahydro-1,3-oxazin-2-one + Nicotinamide adenine dinucleotide <-> 5-Phenyl-1,3-oxazinane-2,4-dione + proton + Nicotinamide adenine dinucleotide - reduced  (cytoplasm)
   Genes: HELPY_RS05195

11. ATP:5-methyldeoxycytidine-5-phosphate phosphotransferase (MDOCPPT)
   ATP + Deoxy-5-methylcytidylate <-> 5-Methyldeoxycytidine diphosphate + ADP  (cytoplasm)
   Genes: WP_001148056.1

12. 3-Methylsalicylaldehyde: NAD+ Oxidoreductase (MSALDOR)
   Water + 2-Hydroxy-3-methylbenzaldehyde + Nicotinamide adenine dinucleotide <-> 3-Methylsalicylate + 2 proton + Nicotinamide adenine dinucleotide - reduced  (cytoplasm)
   Genes: WP_000860908.1 or HELPY_RS05630

13. 1-Naphthaldehyde: NAD+ Oxidoreductase (NPTHALDOR)
   1-Naphthaldehyde + Water + Nicotinamide adenine dinucleotide <-> alpha-Naphthoic acid + 2 proton + Nicotinamide adenine dinucleotide - reduced  (cytoplasm)
   Genes: WP_000860908.1 or HELPY_RS05630

14. 2-Naphthaldehyde: NAD+ Oxidoreductase (NPTHLTOR)
   2-Naphthaldehyde + Water + Nicotinamide adenine dinucleotide <-> beta-Naphthoic acid + 2 proton + Nicotinamide adenine dinucleotide - reduced  (cytoplasm)
   Genes: WP_000860908.1 or HELPY_RS05630

15. 2-phenyl-1,3-propanediol monocarbamate:NAD+ oxidoreductase (PPDMCOR)
   2-Phenyl-1,3-propanediol monocarbamate + Nicotinamide adenine dinucleotide <-> 3-Carbamoyl-2-phenylpropionaldehyde + proton + Nicotinamide adenine dinucleotide - reduced  (cytoplasm)
   Genes: HELPY_RS05195

16. trans-3-Chloro-2-propene-1-ol:NAD+ oxidoreductase (TCLPOR)
   Nicotinamide adenine dinucleotide + trans-3-Chloro-2-propene-1-ol <-> proton + Nicotinamide adenine dinucleotide - reduced + trans-3-Chloroallyl aldehyde  (cytoplasm)
   Genes: HELPY_RS05195

17. 6-thioinosine 5-monophosphate:NAD+ oxidoreductase (TIMNPOR)
   6-Thioinosine 5-monophosphate + Water + Nicotinamide adenine dinucleotide <-> 6-Thioxanthine 5-monophosphate + proton + Nicotinamide adenine dinucleotide - reduced  (cytoplasm)
   Genes: WP_001221727.1

18. ATP:viomycin O-phosphotransferase (VMCNPT)
   ATP + Viomycin <-> ADP + proton + O-Phosphoviomycin  (cytoplasm)
   Genes: WP_001279173.1 or HELPY_RS03240